Amino sugar and nucleotide sugar metabolism - Streptococcus sp. KHUD_013
KEGG pathway stkk00520
Organism: Streptococcus sp. KHUD_013
The steps and any description are KEGG's general ones. This genome's genes are matched to them by orthology.
Only part of this genome's gene assignments is listed here.
Class: Metabolism > Glycan biosynthesis and metabolism

## UDP-GlcNAc biosynthesis, prokaryotes, Fru-6P => UDP-GlcNAc (module M00909, complete in this genome)
(1) D-Fructose 6-phosphate => D-Glucosamine 6-phosphate. Reaction R00768.
(2) D-Glucosamine 6-phosphate <=> alpha-D-Glucosamine 1-phosphate. Reaction R02060.
(3) alpha-D-Glucosamine 1-phosphate => N-Acetyl-alpha-D-glucosamine 1-phosphate. Acetyl-CoA + alpha-D-Glucosamine 1-phosphate <=> CoA + N-Acetyl-alpha-D-glucosamine 1-phosphate (R05332, EC 2.3.1.157). Catalysed by bifunctional UDP-N-acetylglucosamine pyrophosphorylase / glucosamine-1-phosphate N-acetyltransferase: glmU (ACOXXR_06680).
(4) N-Acetyl-alpha-D-glucosamine 1-phosphate => UDP-N-acetyl-alpha-D-glucosamine. UTP + N-Acetyl-alpha-D-glucosamine 1-phosphate <=> Diphosphate + UDP-N-acetyl-alpha-D-glucosamine (R00416, EC 2.7.7.23). Catalysed by bifunctional UDP-N-acetylglucosamine pyrophosphorylase / glucosamine-1-phosphate N-acetyltransferase: glmU.

## Further reactions
  UDP-glucose <=> UDP-alpha-D-galactose (R00291, EC 5.1.3.2). Catalysed by UDP-glucose 4-epimerase: galE (ACOXXR_03495), galE (ACOXXR_05830).
  N-Acetyl-D-glucosamine 6-phosphate => D-Glucosamine 6-phosphate. N-Acetyl-D-glucosamine 6-phosphate + H2O <=> D-Glucosamine 6-phosphate + Acetate (R02059, EC 3.5.1.25). Catalysed by N-acetylglucosamine-6-phosphate deacetylase: nagA (ACOXXR_07550).

## Modules complete in this genome
  UDP-GlcNAc biosynthesis, prokaryotes, Fru-6P => UDP-GlcNAc (M00909)
  UDP-MurNAc biosynthesis, Fru-6P => UDP-MurNAc (M00995)
  UDP-Galf biosynthesis, UDP-Glc => UDP-Galf (M01004)
